# Cardiolipin Biosynthesis CL(20:4(5Z,8Z,11Z,14Z)/20:5(5Z,8Z,11Z,14Z,17Z)/18:4(6Z,9Z,12Z,15Z)/16:0) (SMP0251968)

Organism: Homo sapiens
Category: Metabolite Pathway / Metabolic

## Reactions among these elements
1. Dihydroxyacetone phosphate + NADH => Glycerol 3-phosphate + NAD; enzyme: Glycerol-3-phosphate dehydrogenase [NAD(+)], cytoplasmic (GPD1)
2. CDP-DG(20:4(5Z,8Z,11Z,14Z)/20:5(5Z,8Z,11Z,14Z,17Z)) + Glycerol 3-phosphate => PGP(20:4(5Z,8Z,11Z,14Z)/20:5(5Z,8Z,11Z,14Z,17Z)) + Cytidine monophosphate; enzyme: CDP-diacylglycerol--glycerol-3-phosphate 3-phosphatidyltransferase, mitochondrial
3. Arachidonyl-CoA + Glycerol 3-phosphate => Coenzyme A + LysoPA(20:4(5Z,8Z,11Z,14Z)/0:0); enzyme: Glycerol-3-phosphate acyltransferase (GPAM)
4. LysoPA(20:4(5Z,8Z,11Z,14Z)/0:0) + Eicosapentaenoyl-CoA => Coenzyme A + PA(20:4(5Z,8Z,11Z,14Z)/20:5(5Z,8Z,11Z,14Z,17Z)); enzyme: 1-Acyl-sn-glycerol-3-phosphate acyltransferase epsilon

## Proteins
Glycerol-3-phosphate dehydrogenase [NAD(+)], cytoplasmic (GPD1, P21695); 1-Acyl-sn-glycerol-3-phosphate acyltransferase epsilon (AGPAT5, Q9NUQ2); Phosphatidate cytidylyltransferase 2 (CDS2, O95674); CDP-diacylglycerol--glycerol-3-phosphate 3-phosphatidyltransferase, mitochondrial (PGS1, Q32NB8); Phosphatidylglycerophosphatase and protein-tyrosine phosphatase 1 (PTPMT1, Q8WUK0); Cardiolipin synthase (CRLS1, Q9UJA2); Glycerol-3-phosphate acyltransferase

## Genes in the diagram
GPAM

## Metabolites
Arachidonyl-CoA; CDP-DG(20:4(5Z,8Z,11Z,14Z)/20:5(5Z,8Z,11Z,14Z,17Z)); Coenzyme A; Cytidine monophosphate; Cytidine triphosphate; Dihydroxyacetone phosphate; Eicosapentaenoyl-CoA; Glycerol 3-phosphate; Hydrogen Ion; LysoPA(20:4(5Z,8Z,11Z,14Z)/0:0); NAD; NADH; PA(20:4(5Z,8Z,11Z,14Z)/20:5(5Z,8Z,11Z,14Z,17Z)); PG(16:0/16:0); PGP(20:4(5Z,8Z,11Z,14Z)/20:5(5Z,8Z,11Z,14Z,17Z)); Phosphate; Pyrophosphate; Water

## Description
Cardiolipin (CL) is an important component of the inner mitochondrial membrane where it constitutes about 20% of the total lipid composition. It is essential for the optimal function of numerous enzymes that are involved in mitochondrial energy metabolism (Wikipedia). Cardiolipin biosynthesis occurs mainly in the mitochondria, but there also exists an alternative synthesis route for CDP-diacylglycerol that takes place in the endoplasmic reticulum. This second route may supplement this pathway. All membrane-localized enzymes are coloured dark green in the image. First, dihydroxyacetone phosphate (or glycerone phosphate) from glycolysis is used by the cytosolic enzyme glycerol-3-phosphate dehydrogenase [NAD(+)] to synthesize sn-glycerol 3-phosphate. Second, the mitochondrial outer membrane enzyme glycerol-3-phosphate acyltransferase esterifies an acyl-group to the sn-1 position of sn-glycerol 3-phosphate to form 1-acyl-sn-glycerol 3-phosphate (lysophosphatidic acid or LPA). Third, the enzyme 1-acyl-sn-glycerol-3-phosphate acyltransferase converts LPA into phosphatidic acid (PA or 1,2-diacyl-sn-glycerol 3-phosphate) by esterifying an acyl-group to the sn-2 position of the glycerol backbone. PA is then transferred to the inner mitochondrial membrane to continue cardiolipin synthesis. Fourth, magnesium-dependent phosphatidate cytidylyltransferase catalyzes the conversion of PA into CDP-diacylglycerol. Fifth, CDP-diacylglycerol--glycerol-3-phosphate 3-phosphatidyltransferase synthesizes phosphatidylglycerophosphate (PGP). Sixth, phosphatidylglycerophosphatase and protein-tyrosine phosphatase dephosphorylates PGP to form phosphatidylglycerol (PG). Last, cardiolipin synthase catalyzes the synthesis of cardiolipin by transferring a phosphatidyl group from a second CDP-diacylglycerol to PG. It requires a divalent metal cation cofactor.

## References
PMID 16678169, PMID 21173190, PMID 22409430, PMID 18238778, PMID 24549054, PMID 7772607, PMID 14702039, PMID 17974005